One subsystem of combinedModel (diCenzo-Lab/011_2023_Soybean_FBA), a genome-scale metabolic model of an organism or community that the file does not name: 3 reactions and 1 gene.
The model file names no subsystems; reactions are grouped by the subsystem or pathway that their identifiers have in BiGG, VMH, KEGG or MetaCyc, so a group may be only a fragment of its pathway.

reaction | equation | compartment | EC | gene rule | PMID
Bacteroid_FFSD | Bacteroid_MNXM1004 + Bacteroid_MNXM2 → Bacteroid_MNXM167 + Bacteroid_MNXM9 | cytosol | - | - | -
Bacteroid_SAGH | Bacteroid_MNXM167 + Bacteroid_MNXM2 → Bacteroid_MNXM1542 + Bacteroid_glc_A | cytosol | - | Bacteroid_blr0901 | -
Bacteroid_MALT | Bacteroid_MNXM165 + Bacteroid_MNXM2 → 2 Bacteroid_glc_A | cytosol | - | Bacteroid_blr0901 | -

Subsystem: bja00500